Methionine Metabolism in an organism or community that the file does not name
Subsystem of SRR9222096.asm1 (Gibbons-Lab/2021_microbiome_course_data), a genome-scale metabolic model of an organism or community that the file does not name. It holds 27 reactions and 18 genes.
The model file names no subsystems; reactions are grouped by the subsystem or pathway that their identifiers have in BiGG, VMH, KEGG or MetaCyc, so a group may be only a fragment of its pathway.

1. Acireductone dioxygenase (ARD_1), EC 1.13.11.54
   1,2-Dihydroxy-5-(methylthio)pent-1-en-3-one + O2 -> 4-Methylthio-2-oxobutanoate + Formate + H+  (cytosol)

2. Methionine transaminase (ARAT), EC 2.6.1.5, 2.6.1.57
   4-Methylthio-2-oxobutanoate + L-Glutamate <-> 2-Oxoglutarate + H+ + L-Methionine  (cytosol)
   Genes: k141_543_106

3. Methionine adenosyltransferase (METAT), EC 2.5.1.6
   ATP + H2O + L-Methionine -> S-Adenosyl-L-methionine + Phosphate + Diphosphate  (cytosol)
   Genes: k141_413_63 or (k141_113_49 and k141_413_63)

4. Cytosine 5 methyltransferase (CYTOM), EC 2.1.1.37
   S-Adenosyl-L-methionine + Cytosine <-> 5-Methylcytosine + S-Adenosyl-L-homocysteine + H+  (cytosol)
   Genes: k141_551_8

5. S-adenosylhomocysteine nucleosidase (AHCYSNS), EC 3.2.2.9
   S-Adenosyl-L-homocysteine + H2O -> Adenine + S-Ribosyl-L-homocysteine  (cytosol)
   Genes: k141_37_14

6. Adenosylhomocysteinase (AHCi), EC 3.3.1.1
   S-Adenosyl-L-homocysteine + H2O <-> Adenosine + L-Homocysteine  (cytosol)
   Genes: k141_400_14

7. Cystathionine beta synthase (CYSTS), EC 4.2.1.22
   L-Homocysteine + L-Serine -> L-Cystathionine + H2O  (cytosol)
   Genes: k141_65_143

8. Cystathionine g lyase (CYSTGL), EC 4.4.1.1
   L-Cystathionine + H2O -> 2-Oxobutanoate + L-Cysteine + Ammonium  (cytosol)
   Genes: k141_470_10 or k141_73_136

9. Metb1 (rev) (METB1), EC 2.5.1.48
   O Acetyl L homoserine + L-Cysteine <-> Acetate + L-Cystathionine + H+  (cytosol)
   Genes: k141_470_10

10. HCYSS2
   Acetate + H+ + L-Homocysteine + Sulfite + Oxidized thioredoxin -> O Acetyl L homoserine + Reduced thioredoxin + Thiosulfate  (cytosol)
   Genes: k141_470_10

11. O acetylhomoserine  thiol  lyase (AHSERL), EC 2.5.1.49
   O Acetyl L homoserine + Methanethiol -> Acetate + H+ + L-Methionine  (cytosol)
   Genes: k141_470_10 or (k141_65_143 and k141_73_136)

12. Methionine g lyase (METGL), EC 4.4.1.11
   H2O + L-Methionine -> 2-Oxobutanoate + Methanethiol + Ammonium  (cytosol)
   Genes: k141_470_10 or k141_73_136

13. Methionine oxidation (spontaneous) (METOX1s)
   Hydrogen peroxide + L-Methionine -> H2O + L-Methionine Sulfoxide  (cytosol)
   Genes: none (spontaneous)

14. L-methionine-S-oxide reductase (METSOXR1), EC 1.8.4.13, 1.8.4.14
   L-Methionine Sulfoxide + Reduced thioredoxin -> H2O + L-Methionine + Oxidized thioredoxin  (cytosol)
   Genes: k141_363_55 or k141_543_114 or (k141_363_55 and k141_543_114) or (k141_543_114 and k141_54_73)

15. Methionine oxidation 2 (spontaneous) (METOX2s)
   Hydrogen peroxide + L-Methionine -> H2O + L-methionine-R-sulfoxide  (cytosol)
   Genes: none (spontaneous)

16. L-methionine-R-sulfoxide reductase (METSOXR2), EC 1.8.4.14
   L-methionine-R-sulfoxide + Reduced thioredoxin -> H2O + L-Methionine + Oxidized thioredoxin  (cytosol)
   Genes: k141_363_55 or k141_543_114 or (k141_363_55 and k141_543_114) or (k141_543_114 and k141_54_73)

17. MS_1
   L-Homocysteine + 5 Methyltetrahydropteroyltri L glutamate C25H36N8O12 <-> Tetrahydropteroyltri L glutamate C24H34N8O12 + L-Methionine  (cytosol)
   Genes: k141_377_5

18. O acetylhomoserine  thiol  lyase (AHSERL2), EC 2.5.1.49
   O Acetyl L homoserine + Hydrogen sulfide -> Acetate + H+ + L-Homocysteine  (cytosol)
   Genes: k141_470_10 or k141_73_136

19. Homocysteine S-methyltransferase (HCYSMT), EC 2.1.1.10
   S-Adenosyl-L-methionine + L-Homocysteine -> S-Adenosyl-L-homocysteine + H+ + L-Methionine  (cytosol)
   Genes: k141_113_32 or k141_314_6

20. Methionine synthase (METS), EC 2.1.1.13
   5-Methyltetrahydrofolate + L-Homocysteine -> H+ + L-Methionine + 5,6,7,8-Tetrahydrofolate  (cytosol)
   Genes: k141_314_6

21. O succinylhomoserine lyase  H2S (SHSL2), EC 2.5.1.-, 2.5.1.48
   Hydrogen sulfide + O-Succinyl-L-homoserine <-> L-Homocysteine + Succinate + H+  (cytosol)
   Genes: k141_470_10 or k141_73_136

22. O-succinylhomoserine lyase (H2S) (SHSL2r), EC 2.5.1.-, 2.5.1.48
   Hydrogen sulfide + O-Succinyl-L-homoserine <-> H+ + L-Homocysteine + Succinate  (cytosol)
   Genes: k141_470_10 or k141_73_136

23. Cystathionine b-lyase (CYSTL), EC 4.4.1.8
   L-Cystathionine + H2O -> L-Homocysteine + Ammonium + Pyruvate  (cytosol)
   Genes: k141_363_96 or k141_470_10 or k141_65_131

24. O-succinylhomoserine lyase (L-cysteine) (SHSL1), EC 2.5.1.48
   L-Cysteine + O-Succinyl-L-homoserine -> L-Cystathionine + H+ + Succinate  (cytosol)
   Genes: k141_470_10 or k141_73_136

25. Homoserine O trans acetylase (HSERTA), EC 2.3.1.31
   Acetyl-CoA + L-Homoserine -> O Acetyl L homoserine + CoA  (cytosol)
   Genes: k141_421_76 or k141_470_10

26. Homoserine O-succinyltransferase (HSST), EC 2.3.1.46
   L-Homoserine + Succinyl-CoA -> CoA + O-Succinyl-L-homoserine  (cytosol)
   Genes: k141_421_76

27. O succinylhomoserine lyase  elimination   reversible (SHSL4r), EC 2.5.1.48, 4.2.99.9
   H2O + O-Succinyl-L-homoserine -> 2-Oxobutanoate + H+ + Ammonium + Succinate  (cytosol)
   Genes: k141_470_10 or k141_73_136